A KEGG organism pathway
Organism: Azoarcus olearius DQS-4 (Prokaryotes > Bacteria > Betaproteobacteria > Azoarcus)
Projected from a reference pathway through KEGG orthologs, so not all of it need apply to this organism.

Interactions and regulation (reference wiring, genes placed by orthology)
* Key: -> activation, -| inhibition, => induced expression, =| repressed expression, --- binding, -+- dissociation, ..> indirect effect, -/- lost interaction, ... state change.
* dqs_1575 [cheA]/dqs_1585 [cheA]/dqs_0418 [cheA] -> dqs_1574 [cheY] group (dqs_1574 [cheY], dqs_1583 [cheY], dqs_2184 [cheY], dqs_0421 [cheY], dqs_4089 [cheY]); dqs_1579 [cheB]/dqs_0413 [cheB]; dqs_1581 [cheV]/dqs_1582 [cheV] (phosphorylation)
* dqs_1579 [cheB]/dqs_0413 [cheB] -> dqs_3836 [mcp] group (dqs_3836 [mcp], dqs_0101 [mcp], dqs_0138 [mcp], dqs_0139 [mcp], dqs_1022 [mcp], dqs_1220 [mcp], dqs_0417 [mcp], dqs_0420 [mcp], dqs_0555 [mcp], dqs_0650 [mcp], dqs_1577 [mcp], dqs_1580 [mcp], dqs_2705 [mcp], dqs_2401 [mcp]); dqs_4080 [aer]/dqs_2332 [aer]/dqs_1492 [aer] (demethylation, inhibition)
* dqs_4080 [aer]/dqs_2332 [aer]/dqs_1492 [aer] -> the complex of dqs_1576 [cheW]/dqs_0416 [cheW] + dqs_1575 [cheA]/dqs_1585 [cheA]/dqs_0418 [cheA]
* dqs_3836 [mcp] group -> the complex of dqs_1576 [cheW]/dqs_0416 [cheW] + dqs_1575 [cheA]/dqs_1585 [cheA]/dqs_0418 [cheA]
* dqs_1574 [cheY] group ..> the complex of dqs_2859 [fliN] + dqs_2858 [fliM] + dqs_2852 [fliG]
* the complex of dqs_2859 [fliN] + dqs_2858 [fliM] + dqs_2852 [fliG] ..> the complex of dqs_1572 [motA]/dqs_1219 [motA] + dqs_1573 [motB]/dqs_1221 [motB]
* dqs_0415 [cheD] -> dqs_3836 [mcp] group; dqs_4080 [aer]/dqs_2332 [aer]/dqs_1492 [aer]
* dqs_1578 [cheR]/dqs_0414 [cheR] -> dqs_3836 [mcp] group; dqs_4080 [aer]/dqs_2332 [aer]/dqs_1492 [aer] (methylation, inhibition)
* dqs_1584 [cheZ] -| dqs_1574 [cheY] group (dephosphorylation)
* dqs_2859 [fliN] -| dqs_1574 [cheY] group (dephosphorylation)

Genes
* dqs_3836: putative methyl-accepting chemotaxis transducer [K03406]
* dqs_0101: methyl-accepting chemotaxis protein [K03406]
* dqs_0138: putative dipeptide chemoreceptor [K03406]
* dqs_0139: putative aromatic hydrocarbon chemotaxis transducer [K03406]
* dqs_1022: putative methyl-accepting chemotaxis protein [K03406]
* dqs_1220: putative aspartate chemoreceptor protein [K03406]
* dqs_0417: putative methyl-accepting chemotaxis protein [K03406]
* dqs_0420: putative methyl-accepting chemotaxis protein [K03406]
* dqs_0555: putative methyl-accepting chemotaxis protein [K03406]
* dqs_0650: putative methyl-accepting chemotaxis transducer [K03406]
* dqs_1577: putative serine chemoreceptor protein [K03406]
* dqs_1580: methyl accepting chemotaxis protein [K03406]
* dqs_2705: methyl-accepting chemotaxis protein [K03406]
* dqs_2401: methyl-accepting chemotaxis transducer [K03406]
* dqs_4080: putative aerotaxis receptor [K03776]
* dqs_2332: aerotaxis receptor [K03776]
* dqs_1492: putative aerotaxis receptor protein [K03776]
* dqs_1575: chemotaxis protein cheA [K03407; EC 2.7.13.3]
* dqs_1585: chemotaxis protein cheA [K03407; EC 2.7.13.3]
* dqs_0418: putative chemotaxis protein histidine kinase [K03407; EC 2.7.13.3]
* dqs_1576: positive regulator of CheA protein activity [K03408]
* dqs_0416: positive regulator of CheA protein activity [K03408]
* dqs_1574: putative chemotaxis response regulator [K03413]
* dqs_1583: chemotaxis response regulator [K03413]
* dqs_2184: response regulator [K03413]
* dqs_0421: chemotaxis response regulator [K03413]
* dqs_4089: putative two component transcriptional regulator [K03413]
* dqs_1584: chemotaxis regulator CheZ [K03414]
* dqs_1579: protein glutamate-methylesterase [K03412; EC 3.1.1.61, 3.5.1.44]
* dqs_0413: chemotaxis-specific methylesterase [K03412; EC 3.1.1.61, 3.5.1.44]
* dqs_1581: chemotaxis protein CheV-like [K03415]
* dqs_1582: chemotaxis protein CheV-like [K03415]
* dqs_0415: chemotaxis protein CheD [K03411; EC 3.5.1.44]
* dqs_1578: chemotaxis protein methyltransferase [K00575; EC 2.1.1.80]
* dqs_0414: chemotaxis protein methyltransferase [K00575; EC 2.1.1.80]
* dqs_2852: flagellar motor switch protein FliG [K02410]
* dqs_2858: flagellar motor switch protein FliM [K02416]
* dqs_2859: flagellar motor switch FliN [K02417]
* dqs_1572: flagellar motor protein MotA [K02556]
* dqs_1219: flagellar motor protein [K02556]
* dqs_1573: flagellar motor protein MotB [K02557]
* dqs_1221: flagellar motor protein MotD [K02557]

This pathway is Bacterial chemotaxis - Azoarcus olearius DQS-4.
KEGG pathway aoa02030
Class: Cellular Processes > Cell motility
